One subsystem of AGORA 1.03 Bacillus nealsonii AAU1, a genome-scale metabolic model of Bacillus nealsonii AAU1: 3 reactions and 7 genes.

1. Acetyl Coenzyme A Carboxylase, EC 6.4.1.2
   Acetyl-CoA + ATP + Bicarbonate → ADP + H+ + Malonyl-CoA + phosphate  (cytosol)
   Genes: g.31084.CDS.2100

2. Malonyl Coenzyme A-Acp Transacylase, EC 2.3.1.-, 2.3.1.0, 2.3.1.39
   acyl carrier protein + Malonyl-CoA ⇌ CoA + Malonyl-[acyl-carrier protein]  (cytosol)
   Genes: g.31084.CDS.290

3. Acetyl Coenzyme A Acp Transacylase, EC 2.3.1.-, 2.3.1.179, 2.3.1.180
   acyl carrier protein + Acetyl-CoA ⇌ Acetyl-ACP + CoA  (cytosol)
   Genes: (g.31084.CDS.2217 or g.31084.CDS.4267) and (g.31084.CDS.4628 or g.31084.CDS.2921 or g.31084.CDS.1077)

Subsystem: Fatty acid oxidation